Lipopolysaccharide biosynthesis in Providencia stuartii
Subsystem of 588.252 (emmamglass/ProbioticsAndWomensHealth), a genome-scale metabolic model of Providencia stuartii. It holds 20 reactions and 23 genes.
The model file names no subsystems; reactions are grouped by the subsystem or pathway that their identifiers have in BiGG, VMH, KEGG or MetaCyc, so a group may be only a fragment of its pathway.
The model names genes by KEGG entries, such as adi:B5T_03502. These are probably homologs, not this organism's own genes.

1. sedoheptulose 7-phosphate isomerase, EC 5.3.1.28
   Sedoheptulose7-phosphate <-> D-Glycero-D-manno-heptose7-phosphate  (cytosol)
   Genes: adi:B5T_03502 or pvc:G3341_04240

2. D-glycero-D-manno-heptose 7-phosphate kinase, EC 2.7.1.167
   ATP + D-Glycero-D-manno-heptose7-phosphate <-> ADP + H+ + D-Glycero-D-manno-heptose1-7-bisphosphate  (cytosol)
   Genes: pvc:G3341_15935

3. D-Glycero-Beta-D-Manno-Heptose 1,7-Bisphosphate 7-Phosphohydrolase, EC 3.1.3.82
   D-Glycero-D-manno-heptose1-7-bisphosphate + H2O <-> D-Glycero-D-manno-heptose1-phosphate + Phosphate  (cytosol)
   Genes: pvc:G3341_15435

4. D-glycero-D-manno-hepose 1-phosphate adenyltransferase, EC 2.7.7.70
   ATP + D-Glycero-D-manno-heptose1-phosphate -> ADP-D-glycero-D-manno-heptose + PPi  (cytosol)
   Genes: pvc:G3341_15935

5. ADP-D-glycero-D-manno-heptose 6-epimerase, EC 5.1.3.20
   ADP-D-glycero-D-manno-heptose <-> ADP-L-glycero-D-manno-heptose  (cytosol)
   Genes: pvc:G3341_19180

6. D-glycero-alpha-D-manno-heptose 7-phosphate aldose-ketose-isomerase, EC 5.3.1.28
   Sedoheptulose7-phosphate <-> (5R)-5-[(1R)-1-hydroxy-2-(phosphonatooxy)ethyl]-alpha-D-lyxopyranose  (cytosol)
   Genes: adi:B5T_03502 or pvc:G3341_04240

7. Udp-2,3-Diacylglucosamine Pyrophosphatase, EC 3.6.1.54
   H2O + UDP-2,3-bis(3-hydroxytetradecanoyl)glucosamine -> UMP + 2 H+ + Lipid X  (cytosol)
   Genes: pvc:G3341_05385

8. Udp-2,3-Bis(3-Hydroxytetradecanoyl)Glucosamine:2,3-Bis-(3-Hydroxytetradecanoyl)-Alpha-D-Glucosaminyl-1-Phosphate 2,3-Bis(3-Hydroxytetradecanoyl)-Glucosaminyltransferase, EC 2.4.1.182
   UDP-2,3-bis(3-hydroxytetradecanoyl)glucosamine + Lipid X <-> Lipid A disaccharide + UDP  (cytosol)
   Genes: bacc:BRDCF_p905 or pvc:G3341_15535

9. Lipid-A 4'-Kinase, EC 2.7.1.130
   ATP + Lipid A disaccharide <-> ADP + H+ + Lipid IV(A)  (cytosol)
   Genes: pvc:G3341_14135 or net:Neut_2110

10. Cmp-3-Deoxy-D-Manno-Oct-2-Ulosonate:Lipid Iva 3-Deoxy-D-Manno-Oct-2-Ulosonate Transferase, EC 2.4.99.12
   CMP-KDO + Lipid IV(A) <-> KDO-lipid IV(A) + CMP + H+  (cytosol)
   Genes: hor:Hore_18890 or pvc:G3341_19200 or hhl:Halha_2401

11. Cmp-3-Deoxy-D-Manno-Oct-2-Ulosonate:(Kdo)-Lipid Iva 3-Deoxy-D-Manno-Oct-2-Ulosonate Transferase, EC 2.4.99.13
   CMP-KDO + KDO-lipid IV(A) <-> kdo2-lipid iva + CMP + H+  (cytosol)
   Genes: hor:Hore_18890 or pvc:G3341_19200 or hhl:Halha_2401

12. LAUROYLACYLTRAN-RXN, EC 2.3.1.-, 2.3.1.241
   Dodecanoyl-ACP + kdo2-lipid iva <-> Lauroyl-KDO2-lipid IV(A) + ACP  (cytosol)
   Genes: asy:AUT07_00500 or pvc:G3341_13350

13. Endotoxin Synthesis (myristoyl transferase), EC 2.3.1.-
   kdo2-lipid a + ACP <-> Myristoyl-ACP + Lauroyl-KDO2-lipid IV(A)  (cytosol)
   Genes: pvc:G3341_11035 or btrh:F543_17070

14. (R)-3-Hydroxytetradecanoly-[Acyl-Carrier-Protein]:Udp-N-Acetyl-Glucosamine 3-O-(3-Hydroxytetradecanoyl)Transferase, EC 2.3.1.129
   UDP-N-acetylglucosamine + H+ + HMA <-> UDP-3-O-(beta-hydroxymyristoyl)-N-acetylglucosamine + ACP  (cytosol)
   Genes: pvc:G3341_15540

15. LpxC deacetylase, EC 3.5.1.108
   H2O + UDP-3-O-(beta-hydroxymyristoyl)-N-acetylglucosamine <-> Acetate + UDP-3-O-(beta-hydroxymyristoyl)-D-glucosamine  (cytosol)
   Genes: pvc:G3341_06020

16. (3R)-3-Hydroxymyristoyl-[Acyl-Carrier Protein]:Udp-3-O-[(3R)-3-Hydroxymyristoyl]-Alpha-D-Glucosamine N-Acetyltransferase, EC 2.3.1.191
   UDP-2,3-bis(3-hydroxytetradecanoyl)glucosamine + ACP <-> UDP-3-O-(beta-hydroxymyristoyl)-D-glucosamine + HMA  (cytosol)
   Genes: pvc:G3341_15550

17. D-Glycero-Alpha-D-Manno-Heptose 1,7-Bisphosphate 7-Phosphohydrolase, EC 3.1.3.83
   (5R)-5-[(1R)-1-hydroxy-2-(phosphonatooxy)ethyl]-1-O-phosphonato-alpha-D-lyxopyranose + H2O <-> 1-O-phosphonato-D-glycero-alpha-D-manno-heptopyranose + Phosphate  (cytosol)
   Genes: pvc:G3341_15435

18. 2-Dehydro-3-deoxy-D-octonate-8-phosphate, EC 2.5.1.55, 4.1.2.16
   D-Arabinose5-phosphate + H2O + Phosphoenolpyruvate -> Phosphate + 3-Deoxy-D-manno-octulosonate8-phosphate  (cytosol)
   Genes: pvc:G3341_11230

19. 3-Deoxy-Manno-Octulosonate-8-Phosphatase, EC 3.1.3.45
   3-Deoxy-D-manno-octulosonate8-phosphate + H2O -> KDO + Phosphate  (cytosol)
   Genes: pvc:G3341_16540

20. CTP:3-deoxy-D-manno-octulosonate cytidylyltransferase, EC 2.7.7.38
   CTP + KDO -> CMP-KDO + PPi + H+  (cytosol)
   Genes: pvc:G3341_14120

Genes: adi:B5T_03502, pvc:G3341_04240, bacc:BRDCF_p905, pvc:G3341_15535, pvc:G3341_05385, pvc:G3341_15435, asy:AUT07_00500, pvc:G3341_13350, pvc:G3341_15540, hor:Hore_18890, pvc:G3341_19200, hhl:Halha_2401, pvc:G3341_11035, btrh:F543_17070, pvc:G3341_15935, pvc:G3341_16540, pvc:G3341_15550, pvc:G3341_14120, pvc:G3341_14135, net:Neut_2110, pvc:G3341_11230, pvc:G3341_19180, pvc:G3341_06020